blankName (saracardoso/Metabolic_Models): Beta oxidation of even-chain fatty acids (mitochondrial)
Organism: Homo sapiens
59 reactions and 13 genes.

1. MAR03107, EC 1.3.8.7, 1.3.8.8, 1.3.8.9, 1.3.99.-
   docosanoyl-CoA + FAD -> (2E)-docosenoyl-CoA + FADH2  (mitochondria)
   Genes: ACADVL or ACADL or ACADM or ACAD9

2. MAR03108, EC 4.2.1.17
   (2E)-docosenoyl-CoA + H2O -> 3-hydroxydocosanoyl-CoA  (mitochondria)
   Genes: HADHA and EHHADH and ECHS1

3. MAR03109, EC 1.1.1.35, 1.1.1.211
   3-hydroxydocosanoyl-CoA + NAD+ -> 3-oxodocosanoyl-CoA + H+ + NADH  (mitochondria)
   Genes: HSD17B10 and HADHA and HADH

4. MAR03110, EC 2.3.1.16, 1.1.1.211
   3-oxodocosanoyl-CoA + CoA -> acetyl-CoA + eicosanoyl-CoA  (mitochondria)
   Genes: HADHA and HADHB and ACAA2

5. MAR03111, EC 1.3.8.7, 1.3.8.8, 1.3.8.9, 1.3.99.-
   eicosanoyl-CoA + FAD -> (2E)-eicosenoyl-CoA + FADH2  (mitochondria)
   Genes: ACADVL or ACADL or ACADM or ACAD9

6. MAR03112, EC 4.2.1.17
   (2E)-eicosenoyl-CoA + H2O -> 3-hydroxyeicosanoyl-CoA  (mitochondria)
   Genes: HADHA and EHHADH and ECHS1

7. MAR03113, EC 1.1.1.35, 1.1.1.211
   3-hydroxyeicosanoyl-CoA + NAD+ -> 3-oxoeicosanoyl-CoA + H+ + NADH  (mitochondria)
   Genes: HSD17B10 and HADHA and HADH

8. MAR03114, EC 2.3.1.16, 1.1.1.211
   3-oxoeicosanoyl-CoA + CoA -> acetyl-CoA + stearoyl-CoA  (mitochondria)
   Genes: HADHA and HADHB and ACAA2

9. MAR03115, EC 1.3.8.7, 1.3.8.8, 1.3.8.9, 1.3.99.-
   FAD + stearoyl-CoA -> (2E)-octadecenoyl-CoA + FADH2  (mitochondria)
   Genes: ACADVL or ACADL or ACADM or ACAD9

10. MAR03116, EC 4.2.1.17
   (2E)-octadecenoyl-CoA + H2O -> 3-hydroxyoctadecanoyl-CoA  (mitochondria)
   Genes: HADHA and EHHADH and ECHS1
   Rhea 35349, 35347; KEGG R07760

11. MAR03117, EC 1.1.1.35, 1.1.1.211
   3-hydroxyoctadecanoyl-CoA + NAD+ -> 3-oxooctadecanoyl-CoA + H+ + NADH  (mitochondria)
   Genes: HSD17B10 and HADHA and HADH
   Rhea 35276, 35275

12. MAR03118, EC 2.3.1.16, 1.1.1.211
   3-oxooctadecanoyl-CoA + CoA -> acetyl-CoA + palmitoyl-CoA  (mitochondria)
   Genes: HADHA and HADHB and ACAA2

13. MAR03121, EC 1.3.8.7, 1.3.8.8, 1.3.8.9, 1.3.99.-
   FAD + palmitoyl-CoA -> (2E)-hexadecenoyl-CoA + FADH2  (mitochondria)
   Genes: ACADVL or ACADL or ACADM or ACAD9
   Evidence: PMID 13295225, 1540149
   KEGG R01279; MetaNetX MNXR125070

14. MAR03122, EC 4.2.1.17
   (2E)-hexadecenoyl-CoA + H2O -> (S)-3-hydroxyhexadecanoyl-CoA  (mitochondria)
   Genes: HADHA and EHHADH and ECHS1
   Evidence: PMID 8012501, 8188243, 1550553
   KEGG R04738; MetaNetX MNXR105372, MNXR97892

15. MAR03123, EC 1.1.1.35, 1.1.1.211
   (S)-3-hydroxyhexadecanoyl-CoA + NAD+ -> 3-oxopalmitoyl-CoA + H+ + NADH  (mitochondria)
   Genes: HSD17B10 and HADHA and HADH
   Evidence: PMID 10231530, 10329704, 1550553, 1651711, 7150615, 8188243, 8687463, 9553139
   KEGG R04737; MetaNetX MNXR100548, MNXR105371

16. MAR03125, EC 2.3.1.16, 1.1.1.211
   3-oxopalmitoyl-CoA + CoA -> acetyl-CoA + myristoyl-CoA  (mitochondria)
   Genes: HADHA and HADHB and ACAA2
   Evidence: PMID 10706581, 1121274, 1679347, 3194209, 6378901, 8241273
   KEGG R03991; MetaNetX MNXR95203

17. MAR03128, EC 1.3.8.7, 1.3.8.8, 1.3.8.9, 1.3.99.-
   FAD + myristoyl-CoA -> (2E)-tetradecenoyl-CoA + FADH2  (mitochondria)
   Genes: ACADVL or ACADL or ACADM or ACAD9
   Evidence: PMID 13295225, 1540149
   KEGG R03990; MetaNetX MNXR95300

18. MAR03129, EC 4.2.1.17
   (2E)-tetradecenoyl-CoA + H2O -> (S)-3-hydroxytetradecanoyl-CoA  (mitochondria)
   Genes: HADHA and EHHADH and ECHS1
   Evidence: PMID 8012501, 8188243, 1550553
   KEGG R04740; MetaNetX MNXR105373, MNXR97891

19. MAR03130, EC 1.1.1.35, 1.1.1.211
   (S)-3-hydroxytetradecanoyl-CoA + NAD+ -> 3-oxotetradecanoyl-CoA + H+ + NADH  (mitochondria)
   Genes: HSD17B10 and HADHA and HADH
   Evidence: PMID 10231530, 10329704, 1550553, 1651711, 7150615, 8188243, 8687463, 9553139, 1550553
   KEGG R04739; MetaNetX MNXR100547

20. MAR03132, EC 2.3.1.16, 1.1.1.211
   3-oxotetradecanoyl-CoA + CoA -> acetyl-CoA + lauroyl-CoA  (mitochondria)
   Genes: HADHA and HADHB and ACAA2
   Evidence: PMID 1121274, 1679347, 3194209, 6378901, 8241273, 1550553
   KEGG R03858; MetaNetX MNXR95201

21. MAR03135, EC 1.3.8.7, 1.3.8.8, 1.3.8.9, 1.3.99.-
   FAD + lauroyl-CoA -> (2E)-dodecenoyl-CoA + FADH2  (mitochondria)
   Genes: ACADVL or ACADL or ACADM or ACAD9
   Evidence: PMID 13295225, 1540149
   KEGG R03857; MetaNetX MNXR95299

22. MAR03136, EC 4.2.1.17
   (2E)-dodecenoyl-CoA + H2O -> (S)-3-hydroxydodecanoyl-CoA  (mitochondria)
   Genes: HADHA and EHHADH and ECHS1
   Evidence: PMID 8012501, 8188243, 13295248
   KEGG R04170; MetaNetX MNXR97890

23. MAR03137, EC 1.1.1.35, 1.1.1.211
   (S)-3-hydroxydodecanoyl-CoA + NAD+ -> 3-oxododecanoyl-CoA + H+ + NADH  (mitochondria)
   Genes: HSD17B10 and HADHA and HADH
   Evidence: PMID 10231530, 10329704, 1550553, 1651711, 7150615, 8188243, 8687463, 9553139, 8687463
   KEGG R04741; MetaNetX MNXR100546

24. MAR03139, EC 2.3.1.16, 1.1.1.211
   3-oxododecanoyl-CoA + CoA -> acetyl-CoA + decanoyl-CoA  (mitochondria)
   Genes: HADHA and HADHB and ACAA2
   Evidence: PMID 1121274, 1679347, 3194209, 6378901, 8241273, 1550553
   Rhea 31185, 31183; KEGG R04742; MetaNetX MNXR95199, MNXR95200

25. MAR03142, EC 1.3.8.7, 1.3.99.-
   decanoyl-CoA + FAD -> (2E)-decenoyl-CoA + FADH2  (mitochondria)
   Genes: ACADM or ACAD9
   Evidence: PMID 13295225, 3597357
   KEGG R04754; MetaNetX MNXR109095

26. MAR03143, EC 4.2.1.17
   (2E)-decenoyl-CoA + H2O -> (S)-hydroxydecanoyl-CoA  (mitochondria)
   Genes: HADHA and EHHADH and ECHS1
   Evidence: PMID 8012501, 8188243, 13295248
   KEGG R04744; MetaNetX MNXR97889

27. MAR03144, EC 1.1.1.35, 1.1.1.211
   (S)-hydroxydecanoyl-CoA + NAD+ -> 3-oxodecanoyl-CoA + H+ + NADH  (mitochondria)
   Genes: HSD17B10 and HADHA and HADH
   Evidence: PMID 10231530, 10329704, 1550553, 1651711, 7150615, 8188243, 8687463, 9553139, 8687463
   KEGG R04743; MetaNetX MNXR100545

28. MAR03146, EC 2.3.1.16, 1.1.1.211
   3-oxodecanoyl-CoA + CoA -> acetyl-CoA + octanoyl-CoA  (mitochondria)
   Genes: HADHA and HADHB and ACAA2
   Evidence: PMID 1121274, 1679347, 3194209, 6378901, 8241273, 1550553
   Rhea 31089, 31087; KEGG R03778; MetaNetX MNXR95198

29. MAR03149, EC 1.3.8.7, 1.3.99.-
   FAD + octanoyl-CoA -> (2E)-octenoyl-CoA + FADH2  (mitochondria)
   Genes: ACADM or ACAD9
   Evidence: PMID 13295225, 3597357
   KEGG R03777; MetaNetX MNXR95304

30. MAR03150, EC 4.2.1.17
   (2E)-octenoyl-CoA + H2O -> (S)-hydroxyoctanoyl-CoA  (mitochondria)
   Genes: HADHA and EHHADH and ECHS1
   Evidence: PMID 8012501, 8188243, 13295248
   KEGG R04746; MetaNetX MNXR97888

31. MAR03151, EC 1.1.1.35, 1.1.1.211
   (S)-hydroxyoctanoyl-CoA + NAD+ -> 3-oxooctanoyl-CoA + H+ + NADH  (mitochondria)
   Genes: HSD17B10 and HADHA and HADH
   Evidence: PMID 10231530, 10329704, 1550553, 1651711, 7150615, 8188243, 8687463, 9553139, 8687463
   KEGG R04745; MetaNetX MNXR100544

32. MAR03153, EC 2.3.1.16, 1.1.1.211
   3-oxooctanoyl-CoA + CoA -> acetyl-CoA + hexanoyl-CoA  (mitochondria)
   Genes: HADHA and HADHB and ACAA2
   Evidence: PMID 1121274, 1679347, 3194209, 6378901, 8241273, 1550553
   Rhea 31205, 31203; KEGG R04747; MetaNetX MNXR109092

33. MAR03156, EC 1.3.8.5
   FAD + hexanoyl-CoA -> (2E)-hexenoyl-CoA + FADH2  (mitochondria)
   Genes: ACADSB
   Evidence: PMID 13295225, 3597357
   KEGG R04751; MetaNetX MNXR109093

34. MAR03157, EC 4.2.1.17
   (2E)-hexenoyl-CoA + H2O -> (S)-hydroxyhexanoyl-CoA  (mitochondria)
   Genes: HADHA and EHHADH and ECHS1
   Evidence: PMID 8012501, 8188243, 13295248
   KEGG R04749; MetaNetX MNXR97886

35. MAR03158, EC 1.1.1.35, 1.1.1.211
   (S)-hydroxyhexanoyl-CoA + NAD+ -> 3-oxohexanoyl-CoA + H+ + NADH  (mitochondria)
   Genes: HSD17B10 and HADHA and HADH
   Evidence: PMID 10231530, 10329704, 1550553, 1651711, 7150615, 8188243, 8687463, 9553139, 8687463
   KEGG R04748; MetaNetX MNXR100543

36. MAR03160, EC 2.3.1.16, 1.1.1.211
   3-oxohexanoyl-CoA + CoA -> acetyl-CoA + butyryl-CoA  (mitochondria)
   Genes: HADHA and HADHB and ACAA2
   Evidence: PMID 10806397, 1121274, 1679347, 1735445, 1979337, 2048733, 3194209, 6378901, 8241273, 1550553
   KEGG R01177; MetaNetX MNXR95196

37. MAR03398, EC 4.2.1.17, 1.1.1.35, 1.1.1.211, 1.3.8.7, 1.3.8.8, 1.3.8.9, 2.3.1.16
   (9E)-tetradecenoyl-CoA + 6 CoA + 5 FAD + 6 H2O + 6 NAD+ -> 7 acetyl-CoA + 5 FADH2 + 6 H+ + 6 NADH  (mitochondria)
   Genes: ACAA1 or HSD17B10 or ACADVL or HADHA or ACADL or ACADM or ECHS1 or HADHB or HADH or ACAA2 or ACAD9

38. MAR03406, EC 4.2.1.17, 1.1.1.35, 1.1.1.211, 1.3.8.7, 1.3.8.8, 1.3.8.9, 2.3.1.16
   (13Z)-octadecenoyl-CoA + 8 CoA + 7 FAD + 8 H2O + 8 NAD+ -> 9 acetyl-CoA + 7 FADH2 + 8 H+ + 8 NADH  (mitochondria)
   Genes: ACAA1 or HSD17B10 or ACADVL or HADHA or ACADL or ACADM or ECHS1 or HADHB or HADH or ACAA2 or ACAD9

39. MAR03407, EC 4.2.1.17, 1.1.1.35, 1.1.1.211, 1.3.8.7, 1.3.8.8, 1.3.8.9, 2.3.1.16
   (9E)-octadecenoyl-CoA + 8 CoA + 7 FAD + 8 H2O + 8 NAD+ -> 9 acetyl-CoA + 7 FADH2 + 8 H+ + 8 NADH  (mitochondria)
   Genes: ACAA1 or HSD17B10 or ACADVL or HADHA or ACADL or ACADM or ECHS1 or HADHB or HADH or ACAA2 or ACAD9

40. MAR03408, EC 4.2.1.17, 1.1.1.35, 1.1.1.211, 1.3.8.7, 1.3.8.8, 1.3.8.9, 2.3.1.16
   (7Z)-octadecenoyl-CoA + 8 CoA + 7 FAD + 8 H2O + 8 NAD+ -> 9 acetyl-CoA + 7 FADH2 + 8 H+ + 8 NADH  (mitochondria)
   Genes: ACAA1 or HSD17B10 or ACADVL or HADHA or ACADL or ACADM or ECHS1 or HADHB or HADH or ACAA2 or ACAD9

41. MAR03409, EC 4.2.1.17, 1.1.1.35, 1.1.1.211, 1.3.8.7, 1.3.8.8, 1.3.8.9, 2.3.1.16
   (6Z,9Z)-octadecadienoyl-CoA + 8 CoA + 6 FAD + 8 H2O + 8 NAD+ -> 9 acetyl-CoA + 6 FADH2 + 8 H+ + 8 NADH  (mitochondria)
   Genes: ACAA1 or HSD17B10 or ACADVL or HADHA or ACADL or ACADM or ECHS1 or HADHB or HADH or ACAA2 or ACAD9

42. MAR03411, EC 4.2.1.17, 1.1.1.35, 1.1.1.211, 1.3.8.7, 1.3.8.8, 1.3.8.9, 2.3.1.16
   9-eicosenoyl-CoA + 9 CoA + 8 FAD + 9 H2O + 9 NAD+ -> 10 acetyl-CoA + 8 FADH2 + 9 H+ + 9 NADH  (mitochondria)
   Genes: ACAA1 or HSD17B10 or ACADVL or HADHA or ACADL or ACADM or ECHS1 or HADHB or HADH or ACAA2 or ACAD9

43. MAR03413, EC 4.2.1.17, 1.1.1.35, 1.1.1.211, 1.3.8.7, 1.3.8.8, 1.3.8.9, 2.3.1.16
   (8Z,11Z)-eicosadienoyl-CoA + 9 CoA + 7 FAD + 9 H2O + 9 NAD+ -> 10 acetyl-CoA + 7 FADH2 + 9 H+ + 9 NADH  (mitochondria)
   Genes: ACAA1 or HSD17B10 or ACADVL or HADHA or ACADL or ACADM or ECHS1 or HADHB or HADH or ACAA2 or ACAD9

44. MAR03414, EC 4.2.1.17, 1.1.1.35, 1.1.1.211, 1.3.8.7, 1.3.8.8, 1.3.8.9, 2.3.1.16
   (5Z,8Z,11Z)-eicosatrienoyl-CoA + 9 CoA + 6 FAD + 9 H2O + 9 NAD+ -> 10 acetyl-CoA + 6 FADH2 + 9 H+ + 9 NADH  (mitochondria)
   Genes: ACAA1 or HSD17B10 or ACADVL or HADHA or ACADL or ACADM or ECHS1 or HADHB or HADH or ACAA2 or ACAD9

45. MAR03416, EC 4.2.1.17, 1.1.1.35, 1.1.1.211, 1.3.8.7, 1.3.8.8, 1.3.8.9, 2.3.1.16
   (11Z)-docosenoyl-CoA + 10 CoA + 9 FAD + 10 H2O + 10 NAD+ -> 11 acetyl-CoA + 9 FADH2 + 10 H+ + 10 NADH  (mitochondria)
   Genes: ACAA1 or HSD17B10 or ACADVL or HADHA or ACADL or ACADM or ECHS1 or HADHB or HADH or ACAA2 or ACAD9

46. MAR03421, EC 4.2.1.17, 1.1.1.35, 1.1.1.211, 1.3.8.7, 1.3.8.8, 1.3.8.9, 2.3.1.16
   (7Z,10Z,13Z,16Z)-docosatetraenoyl-CoA + 10 CoA + 6 FAD + 10 H2O + 10 NAD+ -> 11 acetyl-CoA + 6 FADH2 + 10 H+ + 10 NADH  (mitochondria)
   Genes: ACAA1 or HSD17B10 or ACADVL or HADHA or ACADL or ACADM or ECHS1 or HADHB or HADH or ACAA2 or ACAD9

47. MAR03422, EC 4.2.1.17, 1.1.1.35, 1.1.1.211, 1.3.8.7, 1.3.8.8, 1.3.8.9, 2.3.1.16
   (4Z,7Z,10Z,13Z,16Z)-docosapentaenoyl-CoA + 10 CoA + 5 FAD + 10 H2O + 10 NAD+ -> 11 acetyl-CoA + 5 FADH2 + 10 H+ + 10 NADH  (mitochondria)
   Genes: ACAA1 or HSD17B10 or ACADVL or HADHA or ACADL or ACADM or ECHS1 or HADHB or HADH or ACAA2 or ACAD9

48. MAR03423, EC 4.2.1.17, 1.1.1.35, 1.1.1.211, 1.3.8.7, 1.3.8.8, 1.3.8.9, 2.3.1.16
   (11Z,14Z)-eicosadienoyl-CoA + 9 CoA + 7 FAD + 9 H2O + 9 NAD+ -> 10 acetyl-CoA + 7 FADH2 + 9 H+ + 9 NADH  (mitochondria)
   Genes: ACAA1 or HSD17B10 or ACADVL or HADHA or ACADL or ACADM or ECHS1 or HADHB or HADH or ACAA2 or ACAD9

49. MAR03424, EC 4.2.1.17, 1.1.1.35, 1.1.1.211, 1.3.8.7, 1.3.8.8, 1.3.8.9, 2.3.1.16
   (13Z,16Z)-docosadienoyl-CoA + 10 CoA + 8 FAD + 10 H2O + 10 NAD+ -> 11 acetyl-CoA + 8 FADH2 + 10 H+ + 10 NADH  (mitochondria)
   Genes: ACAA1 or HSD17B10 or ACADVL or HADHA or ACADL or ACADM or ECHS1 or HADHB or HADH or ACAA2 or ACAD9

50. MAR03425, EC 4.2.1.17, 1.1.1.35, 1.1.1.211, 1.3.8.7, 1.3.8.8, 1.3.8.9, 2.3.1.16
   10,13,16-docosatrienoyl-CoA + 10 CoA + 7 FAD + 10 H2O + 10 NAD+ -> 11 acetyl-CoA + 7 FADH2 + 10 H+ + 10 NADH  (mitochondria)
   Genes: ACAA1 or HSD17B10 or ACADVL or HADHA or ACADL or ACADM or ECHS1 or HADHB or HADH or ACAA2 or ACAD9

51. MAR03426, EC 4.2.1.17, 1.1.1.35, 1.1.1.211, 1.3.8.7, 1.3.8.8, 1.3.8.9, 2.3.1.16
   8 CoA + 5 FAD + 8 H2O + linolenoyl-CoA + 8 NAD+ -> 9 acetyl-CoA + 5 FADH2 + 8 H+ + 8 NADH  (mitochondria)
   Genes: ACAA1 or HSD17B10 or ACADVL or HADHA or ACADL or ACADM or ECHS1 or HADHB or HADH or ACAA2 or ACAD9

52. MAR09719, EC 4.2.1.17, 1.1.1.35, 1.1.1.211, 1.3.8.7, 1.3.8.8, 1.3.8.9, 2.3.1.16
   (6Z,9Z,12Z,15Z)-octadecatetraenoyl-CoA + 8 CoA + 4 FAD + 8 H2O + 8 NAD+ -> 9 acetyl-CoA + 4 FADH2 + 8 H+ + 8 NADH  (mitochondria)
   Genes: ACAA1 or HSD17B10 or ACADVL or HADHA or ACADL or ACADM or ECHS1 or HADHB or HADH or ACAA2 or ACAD9

53. MAR03427, EC 4.2.1.17, 1.1.1.35, 1.1.1.211, 1.3.8.7, 1.3.8.8, 1.3.8.9, 2.3.1.16
   (8Z,11Z,14Z,17Z)-eicosatetraenoyl-CoA + 9 CoA + 5 FAD + 9 H2O + 9 NAD+ -> 10 acetyl-CoA + 5 FADH2 + 9 H+ + 9 NADH  (mitochondria)
   Genes: ACAA1 or HSD17B10 or ACADVL or HADHA or ACADL or ACADM or ECHS1 or HADHB or HADH or ACAA2 or ACAD9

54. MAR03428, EC 4.2.1.17, 1.1.1.35, 1.1.1.211, 1.3.8.7, 1.3.8.8, 1.3.8.9, 2.3.1.16
   (5Z,8Z,11Z,14Z,17Z)-eicosapentaenoyl-CoA + 9 CoA + 4 FAD + 9 H2O + 9 NAD+ -> 10 acetyl-CoA + 4 FADH2 + 9 H+ + 9 NADH  (mitochondria)
   Genes: ACAA1 or HSD17B10 or ACADVL or HADHA or ACADL or ACADM or ECHS1 or HADHB or HADH or ACAA2 or ACAD9

55. MAR03429, EC 4.2.1.17, 1.1.1.35, 1.1.1.211, 1.3.8.7, 1.3.8.8, 1.3.8.9, 2.3.1.16
   (7Z,10Z,13Z,16Z,19Z)-docosapentaenoyl-CoA + 10 CoA + 5 FAD + 10 H2O + 10 NAD+ -> 11 acetyl-CoA + 5 FADH2 + 10 H+ + 10 NADH  (mitochondria)
   Genes: ACAA1 or HSD17B10 or ACADVL or HADHA or ACADL or ACADM or ECHS1 or HADHB or HADH or ACAA2 or ACAD9

56. MAR03430, EC 4.2.1.17, 1.1.1.35, 1.1.1.211, 1.3.8.7, 1.3.8.8, 1.3.8.9, 2.3.1.16
   (4Z,7Z,10Z,13Z,16Z,19Z)-docosahexaenoyl-CoA + 10 CoA + 4 FAD + 10 H2O + 10 NAD+ -> 11 acetyl-CoA + 4 FADH2 + 10 H+ + 10 NADH  (mitochondria)
   Genes: ACAA1 or HSD17B10 or ACADVL or HADHA or ACADL or ACADM or ECHS1 or HADHB or HADH or ACAA2 or ACAD9

57. MAR03431, EC 4.2.1.17, 1.1.1.35, 1.1.1.211, 1.3.8.7, 1.3.8.8, 1.3.8.9, 2.3.1.16
   (11Z,14Z,17Z)-eicosatrienoyl-CoA + 9 CoA + 6 FAD + 9 H2O + 9 NAD+ -> 10 acetyl-CoA + 6 FADH2 + 9 H+ + 9 NADH  (mitochondria)
   Genes: ACAA1 or HSD17B10 or ACADVL or HADHA or ACADL or ACADM or ECHS1 or HADHB or HADH or ACAA2 or ACAD9

58. MAR03432, EC 4.2.1.17, 1.1.1.35, 1.1.1.211, 1.3.8.7, 1.3.8.8, 1.3.8.9, 2.3.1.16
   13,16,19-docosatrienoyl-CoA + 10 CoA + 7 FAD + 10 H2O + 10 NAD+ -> 11 acetyl-CoA + 7 FADH2 + 10 H+ + 10 NADH  (mitochondria)
   Genes: ACAA1 or HSD17B10 or ACADVL or HADHA or ACADL or ACADM or ECHS1 or HADHB or HADH or ACAA2 or ACAD9

59. MAR03433, EC 4.2.1.17, 1.1.1.35, 1.1.1.211, 1.3.8.7, 1.3.8.8, 1.3.8.9, 2.3.1.16
   10,13,16,19-docosatetraenoyl-CoA + 10 CoA + 6 FAD + 10 H2O + 10 NAD+ -> 11 acetyl-CoA + 6 FADH2 + 10 H+ + 10 NADH  (mitochondria)
   Genes: ACAA1 or HSD17B10 or ACADVL or HADHA or ACADL or ACADM or ECHS1 or HADHB or HADH or ACAA2 or ACAD9

Genes: ACADVL, ACADL, ACADM, ACAD9, HADHA, EHHADH, ECHS1, HSD17B10, HADH, HADHB, ACAA2, ACADSB, ACAA1